Glycine, serine and threonine metabolism in Cyanothece sp. (strain ATCC 51142)
Subsystem of Path2Models BMID000000140789, a genome-scale metabolic model of Cyanothece sp. (strain ATCC 51142). It holds 20 reactions and 23 genes.
The model assigns no subsystems; reactions are grouped by the KEGG pathway of their KEGG reaction, so a group may be only a fragment of its pathway. Arrows are two-way because the pipeline did not curate directions.

reaction | equation | compartment | EC | gene rule | PMID
3-Phospho-D-glycerate:NAD+ 2-oxidoreductase | H(+) + NADH(2-) + 3-phospho-hydroxypyruvate ⇌ 3-phospho-D-glycerate + NAD(+) | intracellular | 1.1.1.95 | cce_2134 | -
2-Phospho-D-glycerate 2,3-phosphomutase | 3-phospho-D-glycerate ⇌ 2-phospho-D-glycerate | intracellular | 5.4.2.1, 5.4.2.4 | cce_1542 or cce_1789 or cce_2454 or cce_3438 or cce_4163 or cce_5176 | -
ATP:(R)-glycerate 3-phosphotransferase | H(+) + 3-phospho-D-glycerate + ADP ⇌ D-glycerate + ATP | intracellular | 2.7.1.31 | cce_2521 | -
L-Homoserine:NAD+ oxidoreductase | H(+) + NADH(2-) + L-aspartate 4-semialdehyde ⇌ L-homoserine zwitterion + NAD(+) | intracellular | 1.1.1.3 | cce_2359 | -
ATP:L-homoserine O-phosphotransferase | H(+) + O-phosphonato-L-homoserine(2-) + ADP ⇌ ATP + L-homoserine zwitterion | intracellular | 2.7.1.39 | cce_0510 | -
L-homoserine:NADP+ oxidoreductase | H(+) + L-aspartate 4-semialdehyde + NADPH ⇌ L-homoserine zwitterion + NADP(+) | intracellular | 1.1.1.3 | cce_2359 | -
L-Aspartate-4-semialdehyde:NADP+ oxidoreductase (phosphorylating) | H(+) + 4-phosphonato-L-aspartic acid(2-) + NADPH ⇌ L-aspartate 4-semialdehyde + NADP(+) + phosphate | intracellular | 1.2.1.11 | cce_0293 | -
dihydrolipoylprotein:NAD+ oxidoreductase | H(+) + NADH(2-) + lipoylprotein ⇌ dihydrolipoylprotein + NAD(+) | intracellular | 1.8.1.4 | cce_0735 | -
S-aminomethyldihydrolipoylprotein:(6S)-tetrahydrofolate aminomethyltransferase (ammonia-forming) | NH4(+) + dihydrolipoylprotein + (6R)-5,10-methylenetetrahydrofolate ⇌ (6S)-5,6,7,8-tetrahydrofolate + S(8)-aminomethyldihydrolipoylprotein | intracellular | 2.1.2.10 | cce_4346 or cce_3951 | -
glycine:lipoylprotein oxidoreductase (decarboxylating and acceptor-aminomethylating) | CO(2) + S(8)-aminomethyldihydrolipoylprotein ⇌ glycine + lipoylprotein | intracellular | 1.4.4.2 | cce_2609 | -
L-Serine:glyoxylate aminotransferase | L-serine + glyoxylate ⇌ glycine + 3-hydroxypyruvate | intracellular | 2.6.1.45 | cce_2871 or cce_3951 | -
5,10-Methylenetetrahydrofolate:glycine hydroxymethyltransferase | (6R)-5,10-methylenetetrahydrofolate + H2O + glycine ⇌ L-serine + (6S)-5,6,7,8-tetrahydrofolate | intracellular | 2.1.2.1 | cce_3951 or cce_4346 | -
L-Serine:pyruvate aminotransferase | pyruvate + L-serine ⇌ L-alanine zwitterion + 3-hydroxypyruvate | intracellular | 2.6.1.51 | cce_2871 | -
L-serine hydro-lyase [adding 1-C-(indol-3-yl)glycerol 3-phosphate; L-tryptophan and glyceraldehyde-3-phosphate-forming] | H2O + D-glyceraldehyde 3-phosphate + L-tryptophan zwitterion ⇌ L-serine + (1S,2R)-1-C-(indol-3-yl)glycerol 3-phosphate(2-) | intracellular | 4.2.1.20 | cce_2130 or cce_3134 | -
Glycine:2-oxoglutarate aminotransferase | 2-oxoglutarate + glycine ⇌ glyoxylate + L-glutamate | intracellular | 2.6.1.4, 2.6.1.44 | cce_2871 | -
Glycine:ferricytochrome-c oxidoreductase (deaminating) | H2O + 2 ferricytochrome c + glycine ⇌ 2 H(+) + NH4(+) + 2 ferrocytochrome c + glyoxylate | intracellular | 1.4.2.1 | cce_2871 | -
glycine:oxygen oxidoreductase (deaminating) | H2O + glycine + dioxygen ⇌ NH4(+) + hydrogen peroxide + glyoxylate | intracellular | 1.4.3.19, 1.4.3.3 | cce_2871 | -
ATP:L-aspartate 4-phosphotransferase | ATP + L-aspartate(1-) ⇌ 4-phosphonato-L-aspartic acid(2-) + ADP | intracellular | 2.7.2.4 | cce_4512 | -
O-phospho-L-homoserine phosphate-lyase (adding water;L-threonine-forming) | O-phosphonato-L-homoserine(2-) + H2O ⇌ L-threonine zwitterion + phosphate | intracellular | 4.2.3.1, 4.2.99.2 | cce_1455 or cce_2446 | -
Trimethylaminoacetate:L-homosysteine S-methyltransferase | homocysteine zwitterion + betaine ⇌ N,N-dimethylglycine zwitterion + L-methionine zwitterion | intracellular | 2.1.1.5 | cce_0077 or cce_4821 | -

Genes: cce_1542, cce_1789, cce_2454, cce_3438, cce_4163, cce_5176, cce_2521, cce_2871, cce_3951, cce_2134, cce_4512, cce_4346, cce_1455, cce_2446, cce_0293, cce_0510, cce_2609, cce_2359, cce_0735, cce_2130, cce_3134, cce_0077, cce_4821